modelPP_PH20 (edkerk/pcSecYeastSpecies), a genome-scale metabolic model of Komagataella phaffii GS115: subsystems with one or two reactions
The model file names no subsystems; reactions are grouped by the subsystem or pathway that their identifiers have in BiGG, VMH, KEGG or MetaCyc, so a group may be only a fragment of its pathway.

N-Glycan biosynthesis
1. m7masnB transport from endoplasmic reticulum to Golgi apparatus
   G10694 [endoplasmic reticulum] ⇌ G10694 [Golgi]

Propanoate metabolism
1. 2-Hydroxybutyrate:NAD+ oxidoreductase, EC 1.1.1.27
   NAD+ + 2-Hydroxybutyrate ⇌ H+ + NADH + 2-Oxobutanoate  (cytoplasm)
2. Acetoacetyl-CoA:acetate CoA-transferase, EC 6.2.1.16
   ATP + CoA + Acetoacetate ⇌ Diphosphate + AMP + Acetoacetyl-CoA  (mitochondrion)

Other Amino Acid Metabolism
1. 4-acetamidobutyrate deacetylase, EC 3.5.1.63
   H2O + 4-Acetamidobutanoate → Acetate + 4-Aminobutanoate  (cytoplasm)

Methylglyoxal Metabolism
1. Aminoacetone:oxygen oxidoreductase(deaminating)(flavin-containing), EC 1.4.3.21, 1.4.3.4, 1.4.3.6
   H2O + Oxygen + Aminoacetone → Ammonium + H2O2 + Methylglyoxal  (cytoplasm)
2. methylglyoxal synthase, EC 4.2.3.3
   Dihydroxyacetone phosphate → Phosphate + Methylglyoxal  (cytoplasm)

Threonine and Lysine Metabolism
1. L-2-amino-3-oxobutanoate decarboxylation (spontaneous), EC 1.1.1.381
   H+ + L-2-Amino-3-oxobutanoate → CO2 + Aminoacetone  (cytoplasm)
2. non-enzymatic reaction, EC 1.1.1.286, 1.1.1.87
   H+ + Oxaloglutarate ⇌ CO2 + 2-Oxoadipate  (mitochondrion)

Arabinose Metabolism
1. D-arabinose 1-dehydrogenase (NADP), EC 1.1.1.117
   NADP + D-Arabinose → H+ + NADPH + D-Arabinono-1,4-lactone  (cytoplasm)

Fatty acid biosynthesis
1. Myristicoyl-CoA desaturase (n-C14:0CoA -> n-C14:1CoA), EC 1.14.19.1
   H+ + Oxygen + NADPH + Tetradecanoyl-CoA → 2 H2O + NADP + Tetradecenoyl-CoA  (cytoplasm)

Galactose metabolism
1. alpha-D-glucoside glucohydrase, EC 3.2.1.20, 3.2.1.22
   H2O + D-Gal-alpha-1->6D-Glucose → D-Glucose + D-Galactose  (cytoplasm)
2. Galactosylglycerol galactohydrolase, EC 3.2.1.22
   H2O + Galactosylglycerol ⇌ Glycerol + D-Galactose  (cytoplasm)

Pantothenate and CoA biosynthesis
1. panthetheine-phosphate adenylyltransferase, EC 2.7.7.3
   H+ + ATP + Pantetheine 4'-phosphate → Diphosphate + Dephospho-CoA  (mitochondrion)
2. dephospho-CoA kinase, mitochondrial, EC 2.7.1.24
   ATP + Dephospho-CoA → H+ + ADP + CoA  (mitochondrion)

Riboflavin metabolism
1. FMN adenylyltransferase, EC 2.7.7.2
   H+ + ATP + FMN → Diphosphate + FAD  (mitochondrion)
2. FAD diphosphatase, EC 3.6.1.18, 3.6.1.9
   H2O + FAD → 2 H+ + AMP + FMN  (cytoplasm)

Glycine and Serine Metabolism
1. glycine C-acetyltransferase, EC 2.3.1.29, 2.3.1.37
   CoA + L-2-Amino-3-oxobutanoate → Acetyl-CoA + Glycine  (cytoplasm)

NAD Biosynthesis
1. NAD nucleosidase, mitochondrial, EC 3.2.2.5, 3.2.2.6, 3.5.1.-
   H2O + NAD+ → H+ + Nicotinamide + ADP-ribose  (mitochondrion)
2. NADP phosphatase, EC 3.1.3.-, 3.1.3.1, 3.1.3.2
   H2O + NADP → Phosphate + NAD+  (mitochondrion)

Glycine, serine and threonine metabolism
1. 2-Oxobutanoate dehydrogenase, cytosolic
   NAD+ + CoA + 2-Oxobutanoate → CO2 + NADH + Propanoyl-CoA  (mitochondrion)

Glyoxylate Biosynthesis
1. L-1-Pyrroline-3-hydroxy-5-carboxylate spontaneous conversion to L-4-Hydroxyglutamate semialdehyde
   H2O + H+ + L-1-Pyrroline-3-hydroxy-5-carboxylate ⇌ L-4-Hydroxyglutamate semialdehyde  (mitochondrion)

NAD Metabolism
1. purine-nucleoside phosphorylase, EC 2.4.2, 2.4.2.1
   Phosphate + N-Ribosylnicotinamide ⇌ H+ + Nicotinamide + alpha-D-Ribose 1-phosphate  (cytoplasm)

D-Alanine metabolism
1. pyruvate peroxisomal transport via proton symport
   H+ [cytoplasm] + Pyruvate [cytoplasm] ⇌ H+ [peroxisome] + Pyruvate [peroxisome]
2. D-Alanine transport to perixosome
   D-Alanine [cytoplasm] ⇌ D-Alanine [peroxisome]

Methionine Metabolism
1. O-succinylhomoserine lyase (L-cysteine), EC 2.5.1.48
   L-Cysteine + O-Succinyl-L-homoserine → H+ + Succinate + L-Cystathionine  (cytoplasm)
2. O-succinylhomoserine lyase (elimination), reversible, EC 2.5.1.48, 4.2.99.9, 4.3.1
   H2O + O-Succinyl-L-homoserine ⇌ H+ + Ammonium + Succinate + 2-Oxobutanoate  (cytoplasm)

Pentose and glucuronate interconversions
1. xylitol dehydrogenase (D-xyulose-forming), EC 1.1.1.14, 1.1.1.9
   NAD+ + Xylitol → H+ + NADH + D-Xylulose  (cytoplasm)

Vitamin B6 metabolism
1. pyridoxine 5'-phosphate synthase
   NAD+ + Pyruvate + Glyceraldehyde 3-phosphate + O-Phospho-4-hydroxy-L-threonine → 2 H2O + Phosphate + 2 CO2 + NADH + Pyridoxine 5'-phosphate  (cytoplasm)

Butanoate metabolism
1. HCO3 equilibration reaction, EC 4.2.1.1
   H2O + CO2 ⇌ H+ + Bicarbonate  (cytoplasm)

Urea cycle/amino group metabolism
1. HCO3 equilibration reaction, EC 4.2.1.1
   H2O + CO2 ⇌ H+ + Bicarbonate  (mitochondrion)

--
1. HCO3 equilibrium reaction, nuclear, EC 4.2.1.1
   H2O + CO2 ⇌ H+ + Bicarbonate  (nucleus)

Cell Envelope Biosynthesis
1. phosphoglucosamine mutase, EC 5.4.2.10
   D-Glucosamine 1-phosphate ⇌ D-Glucosamine 6-phosphate  (cytoplasm)

Terpenoid backbone biosynthesis
1. geranylgeranyltranstransferase, EC 2.5.1.81
   Isopentenyl diphosphate + Geranylgeranyl diphosphate → Diphosphate + All trans Pentaprenyl diphosphate  (cytoplasm)

Transport of unknown mechanism
1. 4-Aminobenzoate mitochondrial transport via diffusion
   4-Aminobenzoate [cytoplasm] ⇌ 4-Aminobenzoate [extracellular]

Cysteine Metabolism
1. 3-sulfinopyruvate hydrolase (spotaneous reaction), EC 3.13.1
   H2O + 3-Sulfinylpyruvate → H+ + Pyruvate + Sulfite  (cytoplasm)
2. serine O-acetyltransferase, EC 2.3.1.30
   L-Serine + Acetyl-CoA → CoA + O-Acetyl-L-serine  (cytoplasm)

Cholesterol metabolism
1. acetyl-CoA C-acetyltransferase, mitochondrial, EC 2.3.1.9
   CoA + Acetoacetyl-CoA → 2 Acetyl-CoA  (peroxisome)
2. hydroxymethylglutaryl-CoA lyase, EC 4.1.3.4
   Hydroxymethylglutaryl-CoA → Acetyl-CoA + Acetoacetate  (mitochondrion)

TCA cycle
1. aconitase, EC 4.2.1.3
   Citrate ⇌ Isocitrate  (peroxisome)

Vitamins & Cofactor Biosynthesis
1. [acyl-carrier-protein] phosphodiesterase, EC 3.1.4.14
   H2O + acyl carrier protein → H+ + Apo-[acyl-carrier-protein] + Pantetheine 4'-phosphate  (cytoplasm)

Glyoxylate and dicarboxylate metabolism
1. 2-dehydro-3-deoxy-phosphogluconate aldolase, EC 4.1.3.16, 4.1.3.42
   4-Hydroxy-2-oxoglutarate → Pyruvate + Glyoxylate  (cytoplasm)

Membrane Lipid Metabolism
1. 3-hydroxyacyl-CoA dehydratase (3-hydroxybutanoyl-CoA), EC 4.2.1.150, 4.2.1.17, 4.2.1.55
   H2O + Crotonoyl-CoA → (S)-3-Hydroxybutanoyl-CoA  (cytoplasm)
2. 3-hydroxyacyl-CoA dehydrogenase (acetoacetyl-CoA), EC 1.1.1.35
   NAD+ + (S)-3-Hydroxybutanoyl-CoA → H+ + NADH + Acetoacetyl-CoA  (cytoplasm)

Valine, leucine and isoleucine degradation
1. 2-Methylprop-2-enoyl-CoA (2-Methylbut-2-enoyl-CoA), EC 4.2.1.17
   H2O + 2-Methylbut-2-enoyl-CoA → (2S,3S)-3-Hydroxy-2-methylbutanoyl-CoA  (mitochondrion)

Glycosylphosphatidylinositol (GPI)-anchor biosynthesis
1. H2 phosphoethanolaminyl transferase, endoplasmic reticulum
   G00146 + phosphatidylethanolamine, yeast-specific → 1,2-Diacylglycerol, yeast-specific + G00147  (endoplasmic reticulum)

Inositol Metabolism
1. methylmalonate-semialdehyde dehydrogenase (malonic semialdehyde), EC 1.2.1, 1.2.1.18, 1.2.1.27
   NAD+ + CoA + 3-Oxopropanoate → CO2 + NADH + Acetyl-CoA  (cytoplasm)

beta-Alanine metabolism
1. Spermidine:(acceptor) oxidoreductase
   H2O + Oxygen + Spermidine → H2O2 + 4-Aminobutanal + 1,3-Diaminopropane  (cytoplasm)

Transport, Glycosomal
1. succinate transporter, peroxisome
   Succinate [peroxisome] ⇌ Succinate [cytoplasm]

Starch and sucrose metabolism
1. UDPglucose pyrophosphohydrolase, EC 3.6.1.45, 3.6.1.8, 3.6.1.9
   H2O + UDP-glucose → 2 H+ + UMP + alpha-D-Glucose 1-phosphate  (cytoplasm)

Fatty acid oxidation, peroxisome
1. linolenoyl-CoA beta-oxidation
   2 Oxygen + 5 H2O + 5 CoA + 5 NAD+ + (9Z,12Z,15Z)-Octadecatrienoyl-CoA → 2 H2O2 + 5 Acetyl-CoA + 5 H+ + 5 NADH + Octanoyl-CoA  (peroxisome)

Pentose phosphate pathway
1. spontaneous conversion
   H2O + D-Glucono-1,5-lactone ⇌ H+ + D-gluconate  (cytoplasm)
2. D-ribulokinase
   H+ + ADP + D-Ribulose 5-phosphate ⇌ ATP + D-ribulose  (cytoplasm)

NO3 transport
1. Nitrate permease
   Nitrate [extracellular] → Nitrate [cytoplasm]

Glutamate metabolism
1. glutaminase, EC 1.4.1.13, 1.4.7.1, 3.5.1.2
   H2O + L-Glutamine → Ammonium + L-Glutamate  (cytoplasm)

Tyrosine metabolism
1. Homogentisate:oxygen 1,2-oxidoreductase (decyclizing), EC 1.13.11.5
   Oxygen + Homogentisate → H+ + 4-Maleylacetoacetate  (cytoplasm)
2. maleylacetoacetate isomerase, EC 5.2.1.2
   4-Maleylacetoacetate → 4-Fumarylacetoacetate  (cytoplasm)

Heme Biosynthesis
1. 5-Aminolevulinate mitochondrial transport
   5-Aminolevulinate [cytoplasm] ⇌ 5-Aminolevulinate [mitochondrion]
2. protoporphyrinogen IX mitochondrial transport
   Protoporphyrinogen IX [cytoplasm] ⇌ Protoporphyrinogen IX [mitochondrion]

Biomass and maintenance functions
1. ATP maintenance requirement, EC 3.6.1.15, 3.6.1.3, 3.6.1.5
   H2O + ATP → H+ + Phosphate + ADP  (cytoplasm)

Purine and Pyrimidine Biosynthesis
1. IMP dehydrogenase, EC 1.1.1.205
   H2O + NAD+ + IMP → H+ + NADH + Xanthosine 5'-phosphate  (cytoplasm)

Quinone Biosynthesis
1. 3-Hexaprenyl-4-hydroxy-5-methoxybenzoate decarboxylase, mitochondrial, EC 4.1.1
   3-Hexaprenyl-4-hydroxy-5-methoxybenzoate → CO2 + 2-Hexaprenyl-6-methoxyphenol  (mitochondrion)
2. 2-Hexaprenyl-6-methoxyphenol monooxygenase, mitochondrial
   Oxygen + 2-Hexaprenyl-6-methoxyphenol → H2O + 2-Hexaprenyl-6-methoxy-1,4-benzoquinone  (mitochondrion)

Fructose and mannose metabolism
1. L-rhamnose transport
   L-rhamnose [extracellular] ⇌ L-rhamnose [cytoplasm]